One subsystem of AGORA2 Salmonella enterica subsp enterica serovar Enteritidis str PT23, a genome-scale metabolic model of Salmonella enterica subsp enterica serovar Enteritidis str PT23, version 2.01: 14 reactions and 20 genes.

1. 4-amino-5-hydroxymethyl-2-methylpyrimidine synthetase
   5-amino-1-(5-phospho-D-ribosyl)imidazole + Water => 4-Amino-5-hydroxymethyl-2-methylpyrimidine + glycolaldehyde + 0.5 O2 + hydrogenphosphate  (cytosol)
   Genes: SEE23_RS40290

2. hydroxymethylpyrimidine kinase (ATP), EC 2.7.1.49
   4-Amino-5-hydroxymethyl-2-methylpyrimidine + ATP => 4-Amino-2-methyl-5-phosphomethylpyrimidine + ADP + proton  (cytosol)
   Genes: SEE23_RS37180

3. phosphomethylpyrimidine kinase, EC 2.7.4.7
   4-Amino-2-methyl-5-phosphomethylpyrimidine + ATP => 2-Methyl-4-amino-5-hydroxymethylpyrimidine diphosphate + ADP  (cytosol)
   Genes: 696868.4.2691_18.peg

4. thiamine-phosphate diphosphorylase, EC 2.5.1.3
   2-Methyl-4-amino-5-hydroxymethylpyrimidine diphosphate + 4-Methyl-5-(2-phosphoethyl)-thiazole + proton => Diphosphate + Thiamin monophosphate  (cytosol)
   Genes: SEE23_RS40285

5. thiamine-phosphate kinase, EC 2.7.4.16
   ATP + Thiamin monophosphate => ADP + Thiamine diphosphate  (cytosol)
   Genes: WP_000742083.1 or SEE23_RS39430

6. Thiamine-phosphate diphosphorylase
   2-Methyl-4-amino-5-hydroxymethylpyrimidine diphosphate + 4-Methyl-5-[2-(phosphonooxy)ethyl]-1,3-thiazole-2-carboxylate + 2 proton <=> Carbon dioxide + Diphosphate + Thiamin monophosphate  (cytosol)
   Genes: 696868.4.3351_5.peg

7. 4-amino-2-methyl-5-phosphomethylpyrimidine synthetase
   5-amino-1-(5-phospho-D-ribosyl)imidazole + Water + Nicotinamide adenine dinucleotide => 4-Amino-2-methyl-5-phosphomethylpyrimidine + 2 Formate + 3 proton + Nicotinamide adenine dinucleotide - reduced  (cytosol)

8. 4-amino-2-methyl-5-phosphomethylpyrimidine synthetase
   5-amino-1-(5-phospho-D-ribosyl)imidazole + S-Adenosyl-L-methionine => 4-Amino-2-methyl-5-phosphomethylpyrimidine + carbon monoxide + 5-Deoxyadenosine + Formate + 2 proton + L-methionine  (cytosol)
   Genes: 696868.4.3352_16.peg

9. tRNA uracil 4-sulfurtransferase
   Adenylyl-[ThiS protein] + S-sulfanylcysteine-[IscS protein] + Nicotinamide adenine dinucleotide phosphate - reduced <=> AMP + HS-[IscS protein] + Nicotinamide adenine dinucleotide phosphate + Thiocarboxy-[ThiS protein]  (cytosol)
   Genes: 696868.4.3171_21.peg

10. Thiazole synthase
   1-deoxy-D-xylulose 5-phosphate + Iminoglycine + Thiocarboxy-[ThiS protein] <=> 2-[(2R,5Z)-2-Carboxy-4-methylthiazol-5(2H)-ylidene]ethyl phosphate + 2 Water + proton + [ThiS protein]  (cytosol)
   Genes: 696868.4.3348.peg

11. thiazole phosphate synthesis
   ATP + L-cysteine + 1-deoxy-D-xylulose 5-phosphate + L-tyrosine => 4-Hydroxy-benzyl alcohol + 4-Methyl-5-(2-phosphoethyl)-thiazole + L-alanine + AMP + Carbon dioxide + Water + proton + Diphosphate  (cytosol)
   Genes: SEE23_RS40280 and unknown genes and SEE23_RS40270 and (SEE23_RS40275 or WP_001166833.1)

12. thiamine kinase, EC 2.7.1.89
   ATP + Thiamin => ADP + proton + Thiamin monophosphate  (cytosol)
   Genes: WP_001257327.1 or SEE23_RS41495

13. thiaminase, EC 3.5.99.2
   Water + Thiamin => 4-Amino-5-hydroxymethyl-2-methylpyrimidine + 4-Methyl-5-(2-hydroxyethyl)-thiazole + proton  (cytosol)
   Genes: SEE23_RS36625 or WP_001237059.1

14. hydroxyethylthiazole kinase, EC 2.7.1.50
   4-Methyl-5-(2-hydroxyethyl)-thiazole + ATP => 4-Methyl-5-(2-phosphoethyl)-thiazole + ADP + proton  (cytosol)
   Genes: WP_001182156.1 or SEE23_RS37185

Genes: SEE23_RS40290, 696868.4.3352_16.peg, 696868.4.3348.peg, WP_001182156.1, SEE23_RS37185, SEE23_RS37180, 696868.4.2691_18.peg, 696868.4.3171_21.peg, SEE23_RS40280, SEE23_RS40270, SEE23_RS40275, WP_001166833.1, WP_001257327.1, SEE23_RS41495, SEE23_RS36625, WP_001237059.1, WP_000742083.1, SEE23_RS39430, SEE23_RS40285, 696868.4.3351_5.peg

Subsystem: Thiamine metabolism